TETRAHYDROBIOPTERIN METABOLISM in Escherichia coli SE11
Subsystem of Escherichia coli SE11 (cgj-tang/MAMBO_MCMC_run), a genome-scale metabolic model of Escherichia coli SE11. It holds 4 reactions and 2 genes.
The model file names no subsystems; reactions are grouped by the subsystem or pathway that their identifiers have in BiGG, VMH, KEGG or MetaCyc, so a group may be only a fragment of its pathway.

1. GTP 7,8-8,9-dihydrolase Folate biosynthesis EC:3.5.4.16
   GTP + H2O => Formamidopyrimidine nucleoside triphosphate  (cytosol)
   Genes: 6666666.59080.peg.2606

2. NADPH:6,7-dihydropteridine oxidoreductase Folate biosynthesis EC:1.5.1.34
   6,7-dihydrobiopterin + H+ + NADPH => NADP+ + 5,6,7,8-tetrahydrobiopterin  (cytosol)
   Genes: 6666666.59080.peg.779

3. 2-Amino-4-hydroxy-6-(erythro-1,2,3-trihydroxypropyl) dihydropteridine triphosphate 7,8-8,9-dihydrolase Folate biosynthesis EC:3.5.4.16
   7,8-dihydroneopterin 3'-triphosphate(4-) + H2O => 2,5-Diamino-6-(5-triphosphoryl-3,4-trihydroxy-2-oxopentyl)- amino-4-oxopyrimidine  (cytosol)
   Genes: 6666666.59080.peg.2606

4. GTP 7,8-8,9-dihydrolase Folate biosynthesis EC:3.5.4.16
   2,5-Diaminopyrimidine nucleoside triphosphate => 2,5-Diamino-6-(5-triphosphoryl-3,4-trihydroxy-2-oxopentyl)- amino-4-oxopyrimidine  (cytosol)
   Genes: 6666666.59080.peg.2606

Genes: 6666666.59080.peg.2606, 6666666.59080.peg.779